Exchange in Lactococcus cremoris subsp. cremoris MG1363 (part 2 of 2)
Subsystem of lactis_constrained (AndrasHartmann/OptPipe), a genome-scale metabolic model of Lactococcus cremoris subsp. cremoris MG1363. It holds 479 reactions and 339 genes.

170. 3R 3 Hydroxytetradecanoyl acyl carrier proteinNADP oxidoreductase (HTDR6)
   3 Oxotetradecanoyl acyl carrier protein + H + Nicotinamide adenine dinucleotide phosphate reduced -> 3R 3 Hydroxytetradecanoyl acyl carrier protein + NADP+  (cytoplasm)
   Genes: llmg_1784

171. 3R 3 Hydroxypalmitoyl acyl carrier protein hydro lyase (HTDHL6)
   3R 3 Hydroxytetradecanoyl acyl carrier protein -> trans Tetradec 2 enoyl acyl carrier protein + H2O  (cytoplasm)
   Genes: llmg_0538 or llmg_1781

172. Fatty acid enoyl isomerase FabM reaction (FABM)
   trans Tetradec 2 enoyl acyl carrier protein <-> cis Tetradec 2 enoyl acyl carrier protein  (cytoplasm)

173. Tetradecanoyl acyl carrier proteinmalonyl CoA C acyltransferase (TDMAT6)
   trans Tetradec 2 enoyl acyl carrier protein + H + Nicotinamide adenine dinucleotide reduced -> NAD+ + Tetradecanoyl acyl carrier protein  (cytoplasm)
   Genes: llmg_0539

174. Tetradecanoyl acyl carrier proteinmalonyl acyl carrier protein C acyltransferase (MCMAT7)
   H + Malonyl acyl carrier protein + Tetradecanoyl acyl carrier protein -> 3 Oxohexadecanoyl acp + Acyl carrier Protein + CO2  (cytoplasm)
   Genes: llmg_1783

175. 3R 3 Hydroxypalmitoyl acyl carrier proteinNADP oxidoreductase (HHDR7)
   3 Oxohexadecanoyl acp + H + Nicotinamide adenine dinucleotide phosphate reduced -> 3R 3 Hydroxypalmitoyl acyl carrier protein + NADP+  (cytoplasm)
   Genes: llmg_1784

176. 3R 3 Hydroxypalmitoyl acyl carrier protein hydro lyase (HHDHL7)
   3R 3 Hydroxypalmitoyl acyl carrier protein -> trans Hexadec 2 enoyl acyl carrier protein + H2O  (cytoplasm)
   Genes: llmg_1781 or llmg_0538

177. Fatty acid enoyl isomerase FabM reaction (FABM1)
   trans Hexadec 2 enoyl acyl carrier protein <-> cis Hexadec 2 enoyl acyl carrier protein  (cytoplasm)

178. Hexadecanoyl acyl carrier proteinmalonyl CoA C acyltransferase (HDMAT7)
   trans Hexadec 2 enoyl acyl carrier protein + H + Nicotinamide adenine dinucleotide reduced -> Hexadecanoyl acyl carrier protein + NAD+  (cytoplasm)
   Genes: llmg_0539

179. Hexadecanoyl acyl carrier proteinmalonyl acyl carrier protein C acyltransferase (MCMAT8)
   H + Hexadecanoyl acyl carrier protein + Malonyl acyl carrier protein -> 3 Oxooctadecanoyl acp + Acyl carrier Protein + CO2  (cytoplasm)
   Genes: llmg_1783

180. 3R 3 Hydroxyoctadecanoyl acyl carrier proteinNADP oxidoreductase (HODR8)
   3 Oxooctadecanoyl acp + H + Nicotinamide adenine dinucleotide phosphate reduced -> 3R 3 Hydroxyoctadecanoyl acyl carrier protein + NADP+  (cytoplasm)
   Genes: llmg_1784

181. 3R 3 Hydroxyoctadecanoyl acyl carrier protein hydro lyase (HODHL8)
   3R 3 Hydroxyoctadecanoyl acyl carrier protein -> trans Octadec 2 enoyl acyl carrier protein + H2O  (cytoplasm)
   Genes: llmg_1781 or llmg_0538

182. Fatty acid enoyl isomerase FabM reaction 181 (FABM2)
   trans Octadec 2 enoyl acyl carrier protein <-> cis Octadec 2 enoyl acyl carrier protein  (cytoplasm)

183. cyclopropane fatty acid synthase n180 (CFAS180)
   cis Octadec 2 enoyl acyl carrier protein + S Adenosyl L methionine -> S Adenosyl L homocysteine + cyclopropanoyl octadecanoyl acyl carrier protein + H  (cytoplasm)
   Genes: llmg_2161

184. Octadecanoyl acyl carrier proteinmalonyl CoA C acyltransferase (OCDMAT8)
   trans Octadec 2 enoyl acyl carrier protein + H + Nicotinamide adenine dinucleotide reduced -> NAD+ + Octadecanoyl acyl carrier protein  (cytoplasm)
   Genes: llmg_0539

185. maltose O acetyltransferase (MALTAT)
   Acetyl_CoA + Maltose -> Acetyl_maltose + Coenzyme_A  (cytoplasm)
   Genes: llmg_0742 or llmg_1709

186. Spermidine acetyltransferase (SPMDAT1), EC 2.3.1.57
   Acetyl_CoA + Spermidine -> N1_Acetylspermidine + Coenzyme_A + H  (cytoplasm)
   Genes: llmg_0879

187. Spermidine acetyltransferase N8 (SPMDAT2), EC 2.3.1.57, 2.6.1.29
   Acetyl_CoA + Spermidine -> N8_Acetylspermidine + Coenzyme_A + H  (cytoplasm)
   Genes: llmg_0879

188. 1 4 dihydroxy 2 naphthoate octaprenyltransferase (DHNAOT)
   1 4 Dihydroxy 2 naphthoate + NAD+ + all trans Octaprenyl diphosphate -> 2 Demethylmenaquinone 8 + CO2 + Nicotinamide adenine dinucleotide reduced + Diphosphate  (cytoplasm)
   Genes: llmg_0197

189. 2 aceto 2 hydroxybutanoate synthase (ACHBS), EC 2.2.1.6
   2_Oxobutanoate + H + Pyruvate -> S 2 Aceto 2 hydroxybutanoate + CO2  (cytoplasm)
   Genes: llmg_1309

190. ketol acid reductoisomerase 2 Acetolactate (KARA2), EC 1.1.1.86
   S 2 Aceto 2 hydroxybutanoate + H + Nicotinamide adenine dinucleotide phosphate reduced <-> R 2 3 Dihydroxy 3 methylpentanoate + NADP+  (cytoplasm)
   Genes: llmg_1277

191. Dihydroxy acid dehydratase 2 3 dihydroxy 3 methylpentanoate (DHAD2), EC 4.2.1.9
   R 2 3 Dihydroxy 3 methylpentanoate -> S 3 Methyl 2 oxopentanoate + H2O  (cytoplasm)
   Genes: llmg_1280

192. acetolactate synthase Also catalyzes ACHBS (ACLS), EC 2.2.1.6
   H + 2 Pyruvate -> S 2 Acetolactate + CO2  (cytoplasm)
   Genes: (llmg_1278 or llmg_1279 or llmg_1276) or llmg_1309

193. acetolactate decarboxylase (ACLDC), EC 4.1.1.5
   S 2 Acetolactate + H -> R Acetoin + CO2  (cytoplasm)
   Genes: llmg_1464 or llmg_1275

194. acetoin dehydrogenase (ACTD), EC 1.1.1.303
   R Acetoin + NAD+ <-> Diacetyl + H + Nicotinamide adenine dinucleotide reduced  (cytoplasm)
   Genes: llmg_1641

195. ketol acid reductoisomerase 2 3 dihydroxy 3 methylbutanoate (KARA1), EC 1.1.1.383, 1.1.1.86
   R 2 3 Dihydroxy 3 methylbutanoate + NADP+ <-> S 2 Acetolactate + H + Nicotinamide adenine dinucleotide phosphate reduced  (cytoplasm)
   Genes: llmg_1277

196. dihydrodipicolinate synthase (DHDPS)
   L Aspartate 4 semialdehyde + Pyruvate -> 2 3 Dihydrodipicolinate + 2 H2O + H  (cytoplasm)
   Genes: llmg_0874

197. dihydrodipicolinate reductase NADPH (DHDPRy), EC 1.3.1.26
   2 3 Dihydrodipicolinate + H + Nicotinamide adenine dinucleotide phosphate reduced -> NADP+ + 2 3 4 5 Tetrahydrodipicolinate  (cytoplasm)
   Genes: llmg_0940

198. tetrahydropicolinate succinylase (THDPS), EC 2.3.1.117
   H2O + Succinyl_CoA + 2 3 4 5 Tetrahydrodipicolinate -> Coenzyme_A + N Succinyl 2 L amino 6 oxoheptanedioate  (cytoplasm)
   Genes: llmg_0291

199. acyl carrier protein phosphodiesterase (ACPSc)
   acyl carrier protein + H2O -> apoprotein acyl carrier protein + H + Pantetheine 4 phosphate  (cytoplasm)
   Genes: llmg_0397 or llmg_0123

200. Adenosine deaminase (ADA), EC 3.5.4.4
   Adenosine + H2O + H -> Inosine + Ammonium  (cytoplasm)
   Genes: llmg_1843 or llmg_0299

201. deoxycytidine kinase (ADAD)
   ATP + Deoxycytidine <-> ADP + dCMP + H  (cytoplasm)
   Genes: llmg_0762

202. cytidylate kinase dCMP (CYTK2), EC 2.7.4.13, 2.7.4.14, 2.7.4.25
   ATP + dCMP <-> ADP + dCDP  (cytoplasm)
   Genes: llmg_0732

203. dCMP deaminase (DCMPDA), EC 3.5.4.12
   dCMP + H2O -> dUMP + Ammonia  (cytoplasm)
   Genes: llmg_1416

204. thymidylate synthase (TMDS), EC 2.1.1.45
   dUMP + 5 10 Methylenetetrahydrofolate -> 7 8 Dihydrofolate + dTMP  (cytoplasm)

205. thymidylate synthase (TMDS_1)
   dUMP + 5 10 Methylenetetrahydrofolate <-> 7 8 Dihydrofolate + dTMP  (cytoplasm)
   Genes: llmg_0964

206. uridylate kinase dUMP (URIDK2)
   ATP + dUMP -> ADP + dUDP  (cytoplasm)
   Genes: llmg_2285

207. adenylate kinase (ADK1), EC 2.7.4.3
   AMP + ATP <-> 2 ADP  (cytoplasm)
   Genes: llmg_2359

208. adenylate kinase Inorganic triphosphate (ADK2), EC 2.7.4.3
   AMP + Inorganic_triphosphate <-> ADP + Diphosphate  (cytoplasm)
   Genes: llmg_2359

209. acetyl diaminopimelate deacetylase (ADPDS)
   N6 Acetyl LL 2 6 diaminoheptanedioate + H2O + H -> LL 2 6 Diaminoheptanedioate + Acetate  (cytoplasm)
   Genes: llmg_0292

210. diaminopimelate epimerase (DAPE), EC 5.1.1.7
   LL 2 6 Diaminoheptanedioate <-> meso 2 6 Diaminoheptanedioate  (cytoplasm)

211. diaminopimelate decarboxylase (DAPDC), EC 4.1.1.20
   meso 2 6 Diaminoheptanedioate + H -> CO2 + L_Lysine  (cytoplasm)
   Genes: llmg_1185

212. acetate kinase (ACKr), EC 2.7.2.1, 2.7.2.15
   Acetate + ATP <-> Acetyl_phosphate + ADP  (cytoplasm)
   Genes: llmg_2288 or llmg_2289

213. N acetylglucosamine 6 phosphate deacetylase (AGDC), EC 3.5.1.25
   N Acetyl D glucosamine 6 phosphate + H2O -> Acetate + D Glucosamine 6 phosphate  (cytoplasm)
   Genes: llmg_1117

214. D alanine transport inout via proton symport (ALA_Dt6)
   D_Alanine [extracellular] + H [extracellular] <-> D_Alanine [cytoplasm] + H [cytoplasm]
   Genes: llmg_0375 or llmg_0376

215. D alanine D alanine ligase reversible (ALAALA)
   2 D_Alanine + ATP <-> ADP + D Alanyl D alanine + H + Phosphate  (cytoplasm)
   Genes: llmg_0360

216. UDP N acetylmuramoyl L alanyl D glutamyl L lysyl D alanyl D alanine synthetase alpha glutamate (UGLDDS1), EC 6.3.2.10
   D Alanyl D alanine + ATP + UDP N acetylmuramoyl L alanyl D glutamyl L lysine -> ADP + Phosphate + UDP N acetylmuramoyl L alanyl D glutamyl L lysyl D alanyl D alanine  (cytoplasm)
   Genes: llmg_0361

217. phospho N acetylmuramoyl pentapeptide transferase alpha glutamate (PAPPT1), EC 2.7.8.13
   UDP N acetylmuramoyl L alanyl D glutamyl L lysyl D alanyl D alanine + Undecaprenyl_phosphate -> Undecaprenyl diphospho N acetylmuramoyl L alanyl D glutamyl L lysyl D alanyl D alanine + UMP  (cytoplasm)
   Genes: llmg_1678

218. alanine racemase (ALAR), EC 5.1.1.1
   L_Alanine <-> D_Alanine  (cytoplasm)
   Genes: llmg_1704

219. L alanine transport in via proton symport (ALAt2)
   L_Alanine [extracellular] + H [extracellular] -> L_Alanine [cytoplasm] + H [cytoplasm]

220. alcohol dehydrogenase ethanol NAD (ALCD2x), EC 1.1.1.1, 1.1.1.71
   Ethanol + NAD+ <-> Acetaldehyde + H + Nicotinamide adenine dinucleotide reduced  (cytoplasm)
   Genes: llmg_0955 or llmg_2432

221. L arginine transport via ABC system (ARGabc), EC 3.6.3.21
   L_Arginine [extracellular] + ATP [cytoplasm] + H2O [cytoplasm] -> ADP [cytoplasm] + L_Arginine [cytoplasm] + H [cytoplasm] + Phosphate [cytoplasm]
   Genes: llmg_1979 and llmg_1978 and llmg_0535

222. L arginine transport in via proton symport (ARGt2)
   L_Arginine [extracellular] + H [extracellular] -> L_Arginine [cytoplasm] + H [cytoplasm]

223. L asparagine transport in via proton symport (ASNt2)
   L_Asparagine [extracellular] + H [extracellular] -> L_Asparagine [cytoplasm] + H [cytoplasm]

224. L aspartate transport in via proton symport (ASPt2)
   L_Aspartate [extracellular] + H [extracellular] -> L_Aspartate [cytoplasm] + H [cytoplasm]

225. ATP maintenance requirment (ATPM), EC 3.6.1.15, 3.6.1.3, 3.6.1.5
   ATP + H2O -> ADP + H + Phosphate  (cytoplasm)

226. ATP synthase three protons for one ATP (ATPS3r)
   ADP [cytoplasm] + 3 H [extracellular] + Phosphate [cytoplasm] <-> ATP [cytoplasm] + H2O [cytoplasm] + 2 H [cytoplasm]
   Genes: llmg_1945 and llmg_1946 and llmg_1947 and llmg_1948 and llmg_1949 and llmg_1950 and llmg_1951 and llmg_1952

227. beta glucosidase cellobiose (BG_CELLB_)
   cellobiose + H2O -> 2 D_Glucose  (extracellular)
   Genes: llmg_0190

228. Carbamate kinase (CBMK2)
   ATP + CO2 + Ammonium -> ADP + Carbamoyl_phosphate + 2 H  (cytoplasm)

229. chitinase intracellular (CHITN1)
   Chitin + H2O -> N Acetyl D glucosamine  (cytoplasm)
   Genes: llmg_2199

230. 4 carboxymuconolactone decarboxylase (CMLDC), EC 4.1.1.44
   2 Carboxy 2 5 dihydro 5 oxofuran 2 acetate -> 5 Oxo 4 5 dihydrofuran 2 acetate + CO2 + H  (cytoplasm)
   Genes: llmg_2230 or llmg_0970

231. coproporphyrinogen oxidase (CPPPGO), EC 1.3.3.3
   Coproporphyrinogen_III + 2 H + O2 -> 2 CO2 + 2 H2O + Protoporphyrinogen_IX  (cytoplasm)
   Genes: llmg_1418

232. Cytosine deaminase (CSND), EC 3.5.4.1
   Cytosine + H2O + H -> Ammonium + Uracil  (cytoplasm)
   Genes: llmg_1843

233. pseudouridylate synthase (PSUDS)
   alpha D Ribose 5 phosphate + Uracil -> H2O + Pseudouridine 5 phosphate  (cytoplasm)
   Genes: llmg_0462 or llmg_1431 or llmg_2518 or llmg_0384 or llmg_1524 or llmg_2396 or llmg_1194

234. yUMP synthetase (YUMPS)
   alpha D Ribose 5 phosphate + Uracil <-> H2O + Pseudouridine 5 phosphate  (cytoplasm)
   Genes: llmg_0462 or llmg_1431 or llmg_2518 or llmg_0384 or llmg_1524 or llmg_2396 or llmg_1194

235. pyrimidine nucleoside phosphorylase uracil (PYNP2)
   Phosphate + Uridine <-> alpha D Ribose 1 phosphate + Uracil  (cytoplasm)
   Genes: llmg_1720

236. phosphopentomutase (PPM), EC 5.4.2, 5.4.2.2, 5.4.2.7
   alpha D Ribose 1 phosphate <-> alpha D Ribose 5 phosphate  (cytoplasm)
   Genes: llmg_1601

237. phosphoribosylpyrophosphate synthetase (PRPPS), EC 2.7.6.1
   ATP + alpha D Ribose 5 phosphate <-> AMP + H + 5 Phospho alpha D ribose 1 diphosphate  (cytoplasm)
   Genes: llmg_1743 or llmg_2046

238. adenine phosphoribosyltransferase (ADPT), EC 2.4.2.7, 2.4.2.8
   Adenine + 5 Phospho alpha D ribose 1 diphosphate -> AMP + Diphosphate  (cytoplasm)
   Genes: llmg_0607

239. ATP phosphoribosyltransferase (ATPPRT), EC 2.4.2.17
   ATP + 5 Phospho alpha D ribose 1 diphosphate -> Diphosphate + 1 5 Phosphoribosyl ATP  (cytoplasm)
   Genes: llmg_1296

240. phosphoribosyl ATP pyrophosphatase (PRATPP), EC 3.6.1.31
   H2O + 1 5 Phosphoribosyl ATP -> H + Diphosphate + 1 5 Phosphoribosyl AMP  (cytoplasm)
   Genes: llmg_1289

241. phosphoribosyl AMP cyclohydrolase (PRAMPC), EC 3.5.4.19
   H2O + H + 1 5 Phosphoribosyl AMP -> 1 5 Phosphoribosyl 5 5 phosphoribosylamino methylideneaminoimidazole 4 carboxamide  (cytoplasm)
   Genes: llmg_1289

242. 1 5 phosphoribosyl 5 5 phosphoribosylamino methylideneamino imidazole 4 carboxamide isomerase (PRMICI), EC 5.3.1.16
   1 5 Phosphoribosyl 5 5 phosphoribosylamino methylideneaminoimidazole 4 carboxamide <-> 5 5 phospho 1 deoxyribulos 1 ylamino methylideneamino 1 5 phosphoribosyl imidazole 4 carboxamide  (cytoplasm)
   Genes: llmg_1291

243. guanine phosphoribosyltransferase (GUAPRT), EC 2.4.2.22, 2.4.2.7, 2.4.2.8
   Guanine + 5 Phospho alpha D ribose 1 diphosphate -> GMP + Diphosphate  (cytoplasm)
   Genes: llmg_0993 or llmg_0020

244. hypoxanthine phosphoribosyltransferase Hypoxanthine (HXPRT), EC 2.4.2.8
   Hypoxanthine + 5 Phospho alpha D ribose 1 diphosphate -> IMP + Diphosphate  (cytoplasm)
   Genes: llmg_0993 or llmg_0020

245. NAPRTase (NAPRT), EC 2.4.2.11
   H + Nicotinate + 5 Phospho alpha D ribose 1 diphosphate -> Nicotinate D ribonucleotide + Diphosphate  (cytoplasm)
   Genes: llmg_1472

246. nicotinate nucleotide adenylyltransferase (NNAT)
   ATP + H + Nicotinate D ribonucleotide -> Deamino_NAD + Diphosphate  (cytoplasm)
   Genes: llmg_0236 or llmg_1473

247. orotate phosphoribosyltransferase (ORPT), EC 2.4.2.10
   Orotidine 5 phosphate + Diphosphate <-> Orotate + 5 Phospho alpha D ribose 1 diphosphate  (cytoplasm)
   Genes: llmg_1509

248. dihydoorotic acid dehydrogenase (DHORD1)
   S Dihydroorotate + O2 <-> Hydrogen_peroxide + Orotate  (cytoplasm)
   Genes: (llmg_1105 and llmg_1106) or llmg_0952

249. glutathione peroxidase (GSHPO)
   2 Reduced_glutathione + Hydrogen_peroxide -> Oxidized_glutathione + 2 H2O  (cytoplasm)
   Genes: llmg_1088 Closed in the default model.

250. NADH peroxidase (NPR)
   Hydrogen_peroxide + H + Nicotinamide adenine dinucleotide reduced -> 2 H2O + NAD+  (cytoplasm)
   Genes: llmg_0408 Closed in the default model.

251. dihydoorotic acid dehydrogenase NAD (DHORD6)
   S Dihydroorotate + NAD+ <-> H + Nicotinamide adenine dinucleotide reduced + Orotate  (cytoplasm)
   Genes: llmg_1105 and llmg_1106 Closed in the default model.

252. uracil phosphoribosyltransferase (UPPRT), EC 2.4.2.9
   5 Phospho alpha D ribose 1 diphosphate + Uracil -> Diphosphate + UMP  (cytoplasm)
   Genes: llmg_2176

253. xanthine phosphoribosyltransferase (XPPT), EC 2.4.2.22, 2.4.2.8
   5 Phospho alpha D ribose 1 diphosphate + Xanthine -> Diphosphate + Xanthosine 5 phosphate  (cytoplasm)
   Genes: llmg_1346

254. pyrimidine nucleoside phosphorylase cytosine (PYNP1), EC 2.4.2.2
   Cytosine + alpha D Ribose 1 phosphate -> Cytidine + Phosphate  (cytoplasm)
   Genes: llmg_1060

255. cytidine deaminase (CYTD), EC 3.5.4.5
   Cytidine + H2O + H -> Ammonium + Uridine  (cytoplasm)
   Genes: llmg_1063

256. uridine kinase ATPUridine (URIK1), EC 2.7.1.213, 2.7.1.48
   ATP + Uridine -> ADP + H + UMP  (cytoplasm)
   Genes: llmg_0762

257. uridine kinase GTPUridine (URIK2), EC 2.7.1.48
   GTP + Uridine -> GDP + H + UMP  (cytoplasm)
   Genes: llmg_0762

258. uridine kinase ITPUridine (URIK3), EC 2.7.1.48
   ITP + Uridine -> H + IDP + UMP  (cytoplasm)
   Genes: llmg_0762

259. cytidine kinase ATP (CYTDK1), EC 2.7.1.213, 2.7.1.48
   ATP + Cytidine -> ADP + CMP + H  (cytoplasm)
   Genes: llmg_0762

260. cytidine kinase GTP (CYTDK2), EC 2.7.1.213, 2.7.1.48
   Cytidine + GTP -> CMP + GDP + H  (cytoplasm)
   Genes: llmg_0762

261. cytidine kinase ITP (CYTDK3)
   Cytidine + ITP -> CMP + H + IDP  (cytoplasm)
   Genes: llmg_0762

262. pyrimidine nucleoside phosphorylase cytosine (PYNP1r)
   Cytosine + alpha D Ribose 1 phosphate <-> Cytidine + Phosphate  (cytoplasm)
   Genes: llmg_1060

263. pyrimidine nucleoside phosphorylase pyrimidine nucleoside (PYNP4)
   Phosphate + Pyrimidine_nucleoside <-> Pyrimidine + alpha D Ribose 1 phosphate  (cytoplasm)
   Genes: llmg_1060

264. CTP synthase NH3 (CTPS1_1)
   ATP + Ammonium + UTP -> ADP + CTP + 2 H + Phosphate  (cytoplasm)
   Genes: llmg_0467

265. cystathionine g lyase (CYSTGL), EC 4.4.1.1
   L_Cystathionine + H2O -> 2_Oxobutanoate + L_Cysteine + Ammonium  (cytoplasm)
   Genes: llmg_1776

266. L cysteine transport in via proton symport (CYSt2)
   L_Cysteine [extracellular] + H [extracellular] -> L_Cysteine [cytoplasm] + H [cytoplasm]

267. deoxyadenosine kinase (DADNK), EC 2.7.1.145, 2.7.1.74, 2.7.1.76
   ATP + Deoxyadenosine -> ADP + dAMP + H  (cytoplasm)
   Genes: llmg_1333 or llmg_0480

268. deoxycytidine deaminase (DCYTD), EC 3.5.4.5
   Deoxycytidine + H2O + H -> Deoxyuridine + Ammonium  (cytoplasm)
   Genes: llmg_1063

269. deoxyguanosine kinase (DGNSK), EC 2.7.1.113, 2.7.1.145, 2.7.1.74
   ATP + Deoxyguanosine -> ADP + dGMP + H  (cytoplasm)
   Genes: llmg_0480 or llmg_1333

270. dihydroxy acid dehydratase 2 3 dihydroxy 3 methylbutanoate (DHAD1), EC 4.2.1.9
   R 2 3 Dihydroxy 3 methylbutanoate -> 3 Methyl 2 oxobutanoate + H2O  (cytoplasm)
   Genes: llmg_1280

271. deoxyinosine kinase (DINSK)
   ATP + Deoxyinosine -> ADP + dIMP  (cytoplasm)
   Genes: llmg_0480

272. DNA synthesis LLA specific (DNAS_LLA)
   1.37 ATP + 0.32 dATP + 0.18 dCTP + 0.18 dGTP + 0.32 dTTP + 1.37 H2O -> 0.01 DNA composition lactis specific + 1.37 ADP + 1.37 H + 1.37 Phosphate + Diphosphate  (cytoplasm)

273. dephospho CoA kinase (DPCOAK), EC 2.7.1.24
   ATP + Dephospho_CoA -> ADP + Coenzyme_A + H  (cytoplasm)
   Genes: llmg_0630

274. Deoxyribokinase (DRBK), EC 2.7.1.15
   ATP + Deoxyribose -> 2 Deoxy D ribose 5 phosphate + ADP + H  (cytoplasm)
   Genes: llmg_0785

275. formylmethionine deformylase (FMETDF), EC 3.5.1.31
   N Formyl L methionine + H2O -> Formate + L_Methionine  (cytoplasm)
   Genes: llmg_0532

276. glutamate 5 semialdehyde dehydrogenase (G5SD), EC 1.2.1.41
   L Glutamate 5 phosphate + H + Nicotinamide adenine dinucleotide phosphate reduced -> L Glutamate 5 semialdehyde + NADP+ + Phosphate  (cytoplasm)
   Genes: llmg_0886

277. L glutamate 5 semialdehyde dehydratase spontaneous (G5SADs)
   L Glutamate 5 semialdehyde <-> 1 Pyrroline 5 carboxylate + H2O + H  (cytoplasm)

278. pyrroline 5 carboxylate reductase (P5CR), EC 1.5.1.2
   1 Pyrroline 5 carboxylate + 2 H + Nicotinamide adenine dinucleotide phosphate reduced -> NADP+ + L_Proline  (cytoplasm)
   Genes: llmg_2077

279. aldose 1 epimerase (GALM)
   D_Galactose <-> alpha D galactose  (cytoplasm)
   Genes: llmg_2236

280. galactokinase (GALK2)
   alpha D galactose + ATP -> ADP + alpha D Galactose 1 phosphate + H  (cytoplasm)
   Genes: llmg_2235

281. galactose 1 phosphate uridylyltransferase (GALT), EC 2.7.7.10, 2.7.7.64
   alpha D Galactose 1 phosphate + H + UTP <-> Diphosphate + UDPgalactose  (cytoplasm)
   Genes: llmg_2234

282. gluconokinase (GNK), EC 2.7.1.12
   ATP + D_Gluconate -> 6 Phospho D gluconate + ADP + H  (cytoplasm)
   Genes: llmg_2468

283. phosphogluconate dehydrogenase (PGDH)
   6 Phospho D gluconate + NADP+ -> CO2 + Nicotinamide adenine dinucleotide phosphate reduced + D Ribulose 5 phosphate  (cytoplasm)
   Genes: llmg_2469 or llmg_0586

284. 3 4 Dihydroxy 2 butanone 4 phosphate (DB4PS), EC 4.1.99.12
   D Ribulose 5 phosphate -> 3 4 dihydroxy 2 butanone 4 phosphate + Formate + H  (cytoplasm)
   Genes: llmg_1530

285. riboflavin synthase (RBFSa), EC 2.5.1.78, 2.5.1.9
   4 1 D Ribitylamino 5 aminouracil + 3 4 dihydroxy 2 butanone 4 phosphate -> 6 7 Dimethyl 8 1 D ribityl lumazine + 2 H2O + Phosphate  (cytoplasm)
   Genes: llmg_1531

286. riboflavin synthase (RBFSb), EC 2.5.1.9
   2 6 7 Dimethyl 8 1 D ribityl lumazine -> 4 1 D Ribitylamino 5 aminouracil + Riboflavin  (cytoplasm)
   Genes: llmg_1529

287. flavin reductase (FLVR), EC 1.5.1.30, 1.5.1.41
   H + Nicotinamide adenine dinucleotide phosphate reduced + Riboflavin -> NADP+ + Reduced_riboflavin  (cytoplasm)
   Genes: llmg_0559

288. riboflavin kinase (RBFK), EC 2.7.1.26
   ATP + Riboflavin -> ADP + flavin_mononucleotide + H  (cytoplasm)
   Genes: llmg_1430

289. FMN adenylyltransferase (FMNAT), EC 2.7.7.2
   ATP + flavin_mononucleotide + H -> FAD + Diphosphate  (cytoplasm)
   Genes: llmg_1430

290. ribulose 5 phosphate 3 epimerase (RPE), EC 5.1.3.1
   D Ribulose 5 phosphate <-> D Xylulose 5 phosphate  (cytoplasm)
   Genes: llmg_0957 or llmg_2190

291. Glycerophosphodiester phosphodiesterase sn Glycero 3 phosphocholine (GPDDA1), EC 3.1.4.2, 3.1.4.46
   sn Glycero 3 phosphocholine + H2O -> Choline + sn Glycerol 3 phosphate + H  (cytoplasm)
   Genes: llmg_2272 or llmg_0076

292. Glycerophosphodiester phosphodiesterase Glycerophosphoethanolamine (GPDDA2), EC 3.1.4.2, 3.1.4.46
   sn Glycero 3 phosphoethanolamine + H2O -> Ethanolamine + sn Glycerol 3 phosphate + H  (cytoplasm)
   Genes: llmg_2272 or llmg_0076

293. Glycerophosphodiester phosphodiesterase Glycerophosphoserine (GPDDA3), EC 3.1.4.46
   Glycerophosphoserine + H2O -> sn Glycerol 3 phosphate + H + L_Serine  (cytoplasm)
   Genes: llmg_2272 or llmg_0076

294. Glycerophosphodiester phosphodiesterase Glycerophosphoglycerol (GPDDA4), EC 3.1.4.46
   Glycerophosphoglycerol + H2O -> sn Glycerol 3 phosphate + Glycerol + H  (cytoplasm)
   Genes: llmg_2272 or llmg_0076

295. Glycerophosphodiester phosphodiesterase Glycerophosphoinositol (GPDDA5), EC 3.1.4.44
   sn Glycero 3 phospho 1 inositol + H2O -> sn Glycerol 3 phosphate + H + myo_Inositol  (cytoplasm)
   Genes: llmg_2272 or llmg_0076

296. GTP cyclohydrolase II (GTPCII)
   GTP + 3 H2O -> 2 5 Diamino 6 hydroxy 4 5 phosphoribosylamino pyrimidine + Formate + 2 H + Diphosphate  (cytoplasm)
   Genes: llmg_1530

297. diaminohydroxyphosphoribosylaminopyrimidine deaminase (DHPPDA_1)
   2 5 Diamino 6 hydroxy 4 5 phosphoribosylamino pyrimidine + H2O + H -> 5 Amino 6 5 phosphoribosylamino uracil + Ammonium  (cytoplasm)
   Genes: llmg_1532

298. 5 amino 6 5 phosphoribosylamino uracil reductase (APRAUR), EC 1.1.1.193
   5 Amino 6 5 phosphoribosylamino uracil + H + Nicotinamide adenine dinucleotide phosphate reduced -> 5 Amino 6 5 phosphoribitylamino uracil + NADP+  (cytoplasm)
   Genes: llmg_1532

299. GTP diphosphokinase (GTPDPK), EC 2.7.6.5
   ATP + GTP -> AMP + Guanosine 3 diphosphate 5 triphosphate + H  (cytoplasm)
   Genes: llmg_0382 or llmg_0113

300. glucuronate isomerase D glucuronate (GUI1), EC 5.3.1.12
   D_Glucuronate <-> D_Fructuronate  (cytoplasm)
   Genes: llmg_0862

301. Mannonate oxidoreductase (MANAO), EC 1.1.1.57
   D_Mannonate + NAD+ <-> D_Fructuronate + H + Nicotinamide adenine dinucleotide reduced  (cytoplasm)
   Genes: llmg_0858

302. glucuronate isomerase D galacturonate (GUI2), EC 5.3.1.12
   D_Galacturonate <-> D_Tagaturonate  (cytoplasm)
   Genes: llmg_0862

303. carbonate dehydratase HCO3 equilibration reaction (HCO3E), EC 4.2.1.1
   CO2 + H2O <-> H + Bicarbonate  (cytoplasm)

304. homocysteine S methyltransferase (HCYSMT), EC 2.1.1, 2.1.1.10
   S Adenosyl L methionine + L_Homocysteine -> S Adenosyl L homocysteine + H + L_Methionine  (cytoplasm)
   Genes: llmg_1681

305. 3 hydroxyisobutyrate dehydrogenase (HIBD)
   3 Hydroxy 2 methylpropanoate + NAD+ -> 2 Methyl 3 oxopropanoate + H + Nicotinamide adenine dinucleotide reduced  (cytoplasm)
   Genes: llmg_2494

306. homoserine dehydrogenase NADPH (HSDy), EC 1.1.1.3
   L_Homoserine + NADP+ <-> L Aspartate 4 semialdehyde + H + Nicotinamide adenine dinucleotide phosphate reduced  (cytoplasm)
   Genes: llmg_1332

307. homoserine kinase (HSK), EC 2.7.1.39
   ATP + L_Homoserine -> ADP + H + O Phospho L homoserine  (cytoplasm)
   Genes: llmg_1331

308. homoserine O succinyltransferase (HSST), EC 2.3.1.46
   L_Homoserine + Succinyl_CoA -> Coenzyme_A + O Succinyl L homoserine  (cytoplasm)
   Genes: llmg_2182

309. L isoleucine transport in via proton symport (ILEt2)
   H [extracellular] + L_Isoleucine [extracellular] -> H [cytoplasm] + L_Isoleucine [cytoplasm] Closed in the default model.

310. isopentenyl diphosphate D isomerase (IPDDI), EC 5.3.3.2
   Isopentenyl_diphosphate <-> Dimethylallyl_diphosphate  (cytoplasm)
   Genes: llmg_0428

311. 3 isopropylmalate dehydratase (IPPMIa), EC 4.2.1.33
   3 Carboxy 2 hydroxy 4 methylpentanoate <-> 2_Isopropylmaleate + H2O  (cytoplasm)
   Genes: llmg_1282 and llmg_1284

312. 2 isopropylmalate hydratase (IPPMIb), EC 4.2.1.33
   2_Isopropylmaleate + H2O <-> 3 Carboxy 3 hydroxy 4 methylpentanoate  (cytoplasm)
   Genes: llmg_1282 and llmg_1284

313. L leucine transport in via proton symport (LEUt2)
   H [extracellular] + L_Leucine [extracellular] -> H [cytoplasm] + L_Leucine [cytoplasm] Closed in the default model.

314. malolactic enzyme (MALLAC)
   H + L_Malate -> CO2 + L_Lactate  (cytoplasm)
   Genes: llmg_1638

315. maltose transport via ABC system (MALTabc), EC 3.6.3.19
   ATP [cytoplasm] + H2O [cytoplasm] + Maltose [extracellular] -> ADP [cytoplasm] + H [cytoplasm] + Maltose [cytoplasm] + Phosphate [cytoplasm]
   Genes: llmg_0737 and llmg_0738 and llmg_0739

316. Amylomaltase maltotriose (AMALT1), EC 2.4.1.25
   Maltose + Maltotriose -> D_Glucose + Maltotetraose  (cytoplasm)
   Genes: llmg_1875

317. hexokinase D glucoseATP (HEX1), EC 2.7.1.1, 2.7.1.2
   ATP + D_Glucose -> ADP + D Glucose 6 phosphate + H  (cytoplasm)
   Genes: llmg_2299

318. glucose 6 phosphate dehydrogenase (G6PDHy)
   D Glucose 6 phosphate + NADP+ <-> 6 phospho D glucono 1 5 lactone + H + Nicotinamide adenine dinucleotide phosphate reduced  (cytoplasm)
   Genes: llmg_2499

319. 6 phosphogluconolactonase (PGL), EC 3.1.1.31
   6 phospho D glucono 1 5 lactone + H2O -> 6 Phospho D gluconate + H  (cytoplasm)
   Genes: llmg_2431

320. Glucose 6 phosphate isomerase (G6PI), EC 5.1.3.15, 5.3.1.9
   D Glucose 6 phosphate <-> beta D glucose 6 phosphate  (cytoplasm)
   Genes: llmg_2448

321. b phosphoglucomutase (PGMT_B), EC 5.4.2.6
   beta D glucose 6 phosphate <-> beta D Glucose 1 phosphate  (cytoplasm)
   Genes: llmg_0456

322. maltose phosphorylase (MALP)
   Maltose + Phosphate <-> beta D Glucose 1 phosphate + D_Glucose  (cytoplasm)
   Genes: llmg_0745 or llmg_0455

323. xylose isomerase (XYLI2), EC 5.3.1.5
   D_Glucose <-> D_Fructose  (cytoplasm)
   Genes: llmg_1002

324. fructokinase (FRUK)
   ATP + D_Fructose -> ADP + D Fructose 6 phosphate + H  (cytoplasm)
   Genes: llmg_1006

325. phosphoglucomutase (PGMT), EC 5.4.2.2, 5.4.2.5, 5.4.2.8
   D Glucose 1 phosphate <-> D Glucose 6 phosphate  (cytoplasm)
   Genes: llmg_0451

326. Amylomaltase maltotetraose (AMALT2), EC 2.4.1.25
   Maltose + Maltotetraose -> D_Glucose + Maltopentaose  (cytoplasm)
   Genes: llmg_1875

327. Amylomaltase maltopentaose (AMALT3), EC 2.4.1.25
   Maltose + Maltopentaose -> D_Glucose + Maltohexaose  (cytoplasm)
   Genes: llmg_1875

328. Amylomaltase maltohexaose (AMALT4), EC 2.4.1.25
   Maltose + Maltohexaose -> D_Glucose + Maltoheptaose  (cytoplasm)
   Genes: llmg_1875

329. alpha glucosidase (MALT), EC 3.2.1.20
   H2O + Maltose -> 2 D_Glucose  (cytoplasm)
   Genes: llmg_0744

330. methionine synthase (METS), EC 2.1.1.13
   5_Methyltetrahydrofolate + L_Homocysteine -> H + L_Methionine + 5 6 7 8 Tetrahydrofolate  (cytoplasm)

331. L methionine transport via ABC system (METabc)
   ATP [cytoplasm] + H2O [cytoplasm] + L_Methionine [extracellular] -> ADP [cytoplasm] + H [cytoplasm] + L_Methionine [cytoplasm] + Phosphate [cytoplasm]
   Genes: (llmg_0342 and llmg_0341 and llmg_0338) or (llmg_0342 and llmg_0341 and llmg_0336) or (llmg_0342 and llmg_0341 and llmg_0335) or (llmg_0342 and llmg_0341 and llmg_0340)

332. myo inositol 1 phosphatase (MI1PP), EC 3.1.3.25
   H2O + 1D myo Inositol 1 phosphate -> myo_Inositol + Phosphate  (cytoplasm)
   Genes: llmg_0516

333. NAD kinase (NADK), EC 2.7.1.23
   ATP + NAD+ -> ADP + H + NADP+  (cytoplasm)
   Genes: llmg_0383

334. NAD nucleosidase (NADN), EC 3.2.2.5, 3.2.2.6, 3.5.1.-
   H2O + NAD+ -> ADPribose + H + Nicotinamide  (cytoplasm)

335. ADPribose diphosphatase (ADPRDP), EC 3.6.1.13
   ADPribose + H2O -> AMP + 2 H + alpha D Ribose 5 phosphate  (cytoplasm)
   Genes: llmg_2075 or llmg_2149

336. nicotinamidase reversible (NNAMr)
   H2O + Nicotinamide <-> Nicotinate + Ammonium  (cytoplasm)
   Genes: llmg_0277

337. NMN permease (NMNP)
   NMN [extracellular] -> NMN [cytoplasm]
   Genes: llmg_1719

338. nicotinamide nucleotide adenylyltransferase (NMNAT), EC 2.7.7.1, 2.7.7.18
   ATP + H + NMN -> NAD+ + Diphosphate  (cytoplasm)
   Genes: llmg_0236 or llmg_1473

339. NADH oxidase H2O2 forming (NOX1)
   H + Nicotinamide adenine dinucleotide reduced + O2 -> Hydrogen_peroxide + NAD+  (cytoplasm)
   Genes: llmg_1770 or llmg_0408

340. NADH oxidase H2O forming (NOX2)
   2 H + 2 Nicotinamide adenine dinucleotide reduced + O2 -> 2 H2O + 2 NAD+  (cytoplasm)
   Genes: llmg_0408 or llmg_1770 Closed in the default model.

341. orotidine 5 phosphate decarboxylase (OMPDC), EC 4.1.1.23
   H + Orotidine 5 phosphate -> CO2 + UMP  (cytoplasm)
   Genes: llmg_1107

342. Phosphofructokinase (PFK_2), EC 2.7.1.11, 2.7.1.144, 2.7.1.56
   ATP + D Tagatose 6 phosphate -> ADP + H + D Tagatose 1 6 biphosphate  (cytoplasm)
   Genes: llmg_1569

343. phosphoglycerate dehydrogenase (PGCD), EC 1.1.1.95
   3 Phospho D glycerate + NAD+ -> 3_Phosphohydroxypyruvate + H + Nicotinamide adenine dinucleotide reduced  (cytoplasm)
   Genes: llmg_0566 or llmg_2242

344. 6 phospho beta glucosidase (PGGH)
   6 Phospho beta D glucosyl 1 4 D glucose + H2O -> D Glucose 6 phosphate + D_Glucose  (cytoplasm)
   Genes: llmg_0441 or llmg_1738

345. phosphomethylpyrimidine kinase (PMPK), EC 2.7.4.7
   4 Amino 2 methyl 5 phosphomethylpyrimidine + ATP -> 2 Methyl 4 amino 5 hydroxymethylpyrimidine diphosphate + ADP  (cytoplasm)
   Genes: llmg_0463 or llmg_1217

346. thiamine phosphate diphosphorylase (TMPPP), EC 2.5.1.3
   2 Methyl 4 amino 5 hydroxymethylpyrimidine diphosphate + 4 Methyl 5 2 phosphoethyl thiazole + H -> Diphosphate + Thiamin_monophosphate  (cytoplasm)
   Genes: llmg_1218

347. thiamine phosphate kinase (TMPKr)
   ATP + Thiamin_monophosphate <-> ADP + Thiamine_diphosphate  (cytoplasm)

348. Pantothenate reversible transport via proton symport (PNTOt2)
   H [extracellular] + R Pantothenate [extracellular] <-> H [cytoplasm] + R Pantothenate [cytoplasm]

349. inorganic diphosphatase (PPA), EC 3.6.1.1
   H2O + Diphosphate -> H + 2 Phosphate  (cytoplasm)
   Genes: llmg_1996

350. diphosphate transport in via ABC system (PPIabc)
   ATP [cytoplasm] + H2O [cytoplasm] + Diphosphate [extracellular] -> ADP [cytoplasm] + H [cytoplasm] + Phosphate [cytoplasm] + Diphosphate [cytoplasm]
   Genes: llmg_1896 and llmg_1897 and llmg_1898 and llmg_1899 and llmg_1900 and llmg_1901

351. prephenate dehydrogenase (PPND), EC 1.3.1.12
   NAD+ + Prephenate -> 3 4 Hydroxyphenyl pyruvate + CO2 + Nicotinamide adenine dinucleotide reduced  (cytoplasm)
   Genes: llmg_1927

352. prephenate dehydratase (PPNDH), EC 4.2.1.51, 4.2.1.91
   H + Prephenate -> CO2 + H2O + Phenylpyruvate  (cytoplasm)
   Genes: llmg_1924

353. prenyl transferase (PREN)
   Farnesyl_diphosphate + 4 Isopentenyl_diphosphate -> all trans Heptaprenyl diphosphate + 4 Diphosphate  (cytoplasm)
   Genes: llmg_0196

354. 3 phosphoshikimate 1 carboxyvinyltransferase (PSCVT), EC 2.5.1.19
   Phosphoenolpyruvate + Shikimate 5 phosphate <-> 5 O 1 Carboxyvinyl 3 phosphoshikimate + Phosphate  (cytoplasm)
   Genes: llmg_1926

355. chorismate synthase (CHORS), EC 4.2.3.5
   5 O 1 Carboxyvinyl 3 phosphoshikimate -> Chorismate + Phosphate  (cytoplasm)
   Genes: llmg_1934

356. isochorismate synthase (ICHORS), EC 5.4.4.2
   Chorismate <-> Isochorismate  (cytoplasm)
   Genes: llmg_1828

357. Salicin 6 phosphate glucohydrolase (S6PG), EC 3.2.1.86
   H2O + Salicin 6 phosphate -> 2 Hydroxymethyl phenol + D Glucose 6 phosphate  (cytoplasm)
   Genes: llmg_0441

358. superoxide dismutase (SOD)
   2 H + 2 Superoxide -> Hydrogen_peroxide + O2  (cytoplasm)
   Genes: llmg_0429

359. sucrose 6 phosphate hydrolase (SUC6PH)
   H2O + Sucrose 6 phosphate -> Phosphate + Sucrose  (cytoplasm)

360. alpha glucoside glucohydrolase (SUCH)
   H2O + Sucrose -> D_Fructose + D_Glucose  (cytoplasm)
   Genes: llmg_0744

361. thymidine kinase GTPThymidine (TMDK2)
   GTP + Thymidine -> dTMP + GDP + H  (cytoplasm)
   Genes: llmg_0555

362. thymidine phosphorylase (TMDPP), EC 2.4.2.2, 2.4.2.4
   Phosphate + Thymidine <-> 2 Deoxy D ribose 1 phosphate + Thymine  (cytoplasm)
   Genes: llmg_1060

363. thioredoxin reductase NADPH (TRDR), EC 1.6.4.5, 1.8.1.9
   H + Nicotinamide adenine dinucleotide phosphate reduced + Oxidized_thioredoxin -> NADP+ + Reduced_thioredoxin  (cytoplasm)
   Genes: llmg_1588 or llmg_0776

364. trehalose 6 phosphate hydrolase (TRE6PH), EC 3.2.1.122, 3.2.1.93
   H2O + alpha alpha Trehalose 6 phosphate -> D Glucose 6 phosphate + D_Glucose  (cytoplasm)
   Genes: llmg_0741

365. Undecaprenyl diphosphate synthase (UDCPDPS), EC 2.5.1, 2.5.1.31, 2.5.1.
   Farnesyl_diphosphate + 8 Isopentenyl_diphosphate -> 8 Diphosphate + Undecaprenyl_diphosphate  (cytoplasm)
   Genes: llmg_1110 and llmg_2415

366. undecaprenol kinase (UDCPK)
   ATP + Undecaprenol -> ADP + H + Undecaprenyl_phosphate  (cytoplasm)
   Genes: llmg_2476

367. L valine transport in via proton symport (VALt2)
   H [extracellular] + L_Valine [extracellular] -> H [cytoplasm] + L_Valine [cytoplasm] Closed in the default model.

368. xylose isomerase (XYLI1), EC 5.3.1.5
   D_Xylose <-> D_Xylulose  (cytoplasm)
   Genes: llmg_1002

369. zinc transport in via ABC system (ZN2abc2)
   ATP [cytoplasm] + H2O [cytoplasm] + Zinc [extracellular] -> ADP [cytoplasm] + H [cytoplasm] + Phosphate [cytoplasm] + Zinc [cytoplasm]
   Genes: llmg_2398 and llmg_2399 and llmg_2400

370. UTP glucose 1 phosphate uridylyltransferase (GALU)
   D Glucose 1 phosphate + H + UTP <-> Diphosphate + UDPglucose  (cytoplasm)
   Genes: llmg_1113

371. UDPglucose 6 dehydrogenase (UDPGD), EC 1.1.1.22
   H2O + 2 NAD+ + UDPglucose <-> 3 H + 2 Nicotinamide adenine dinucleotide reduced + UDP D glucuronate  (cytoplasm)
   Genes: llmg_1616

372. glycogen phosphorylase (GLCP)
   Glycogen + Phosphate -> D Glucose 1 phosphate  (cytoplasm)
   Genes: llmg_1869 and llmg_1871

373. glucose 1 phosphate adenylyltransferase (GLGC), EC 2.7.7.27
   ATP + D Glucose 1 phosphate + H -> ADPglucose + Diphosphate  (cytoplasm)
   Genes: llmg_1874 and llmg_1873

374. glycogen synthase ADPGlc (GLCS1), EC 2.4.1.21
   ADPglucose -> ADP + Glycogen + H  (cytoplasm)
   Genes: llmg_1872 and llmg_0158

Boundary reactions, extracellular, leaves the system: 2 Aminoethyl phosphonate; 2 hydroxy 3 methyl butanoate; 2 hydroxy 3 methyl pentanoate; L 2 hydroxyisocaproate; 2 methyl butanoic acid; 2_Methylbutanal; 2 methylpropanoic acid; 3 methylbutanoic acid; 3_methylbutanal; 4_Aminobutanoate; Acetate; Acetaldehyde; N Acetyl D galactosamine; N Acetyl D glucosamine; N Acetyl D mannosamine; R Acetoin; 2_Oxoglutarate; D_Alanine; L_Asparagine; R R 2 3 Butanediol; Benzaldehyde; cellobiose; Methanethiol; Choline; Citrate; Dihydroxyacetone; Diacetyl; Deoxyribose; Ethanol; Folate; Formate; D_Fructose; D_Galactose; Galactitol; Glycolaldehyde; D_Gluconate; L_Glutamine; Glycine_betaine; sn Glycerol 3 phosphate; Glycerol; Hydrogen_sulfide; Hypoxanthine; L_Lactate; Lactose; L_Malate; Maltose; D_Mannose; D_Methionine; D_Mannitol; NMN; O2; L_Ornithine; Phenylacetaldehyde; Phenylethyl_alcohol; Diphosphate; Putrescine; Pyruvate; D_Ribose; D_Sorbitol; D_Serine; Sulfate; Spermidine; Succinate; Sucrose; Trehalose.

Boundary reactions, extracellular, both ways: 4_Aminobenzoate; Adenine; L_Aspartate; CO2; Fe2; Fe3; Guanine; H2O; H; L_Histidine; Inosine; Mn2; Nicotinate; Ammonium; Orotate; L_Phenylalanine; Phosphate; R Pantothenate; L_Proline; Riboflavin; Thiamin; Thymidine; L_Tyrosine; Uracil; Xanthine; Zinc.

Boundary reactions, extracellular, enters the system: L_Alanine; L_Arginine; L_Cysteine; D_Glucose; L_Glutamate; Glycine; L_Isoleucine; L_Leucine; L_Lysine; L_Methionine; L_Serine; L_Threonine; L_Tryptophan; L_Valine.